bja00500 in an organism or community that the file does not name
Subsystem of nodulatedPlant (diCenzo-Lab/011_2023_Soybean_FBA), a genome-scale metabolic model of an organism or community that the file does not name. It holds 9 reactions and 7 genes.
The model file names no subsystems; reactions are grouped by the subsystem or pathway that their identifiers have in BiGG, VMH, KEGG or MetaCyc, so a group may be only a fragment of its pathway.

1. Bacteroid_DGGHL
   Bacteroid_cellb + Bacteroid_h2o => 2 Bacteroid_glc_bD  (cytosol)
   Genes: Bacteroid_bll6177 or Bacteroid_blr1365 or Bacteroid_blr4657

2. Bacteroid_FFSD
   Bacteroid_h2o + Bacteroid_suc6p => Bacteroid_pi + Bacteroid_sucr  (cytosol)

3. Bacteroid_SAGH
   Bacteroid_h2o + Bacteroid_sucr => Bacteroid_fru_B + Bacteroid_glc_A  (cytosol)
   Genes: Bacteroid_blr0901

4. Bacteroid_MALT
   Bacteroid_h2o + Bacteroid_malt => 2 Bacteroid_glc_A  (cytosol)
   Genes: Bacteroid_blr0901

5. Bacteroid_TRE6PS
   Bacteroid_g6p_A + Bacteroid_udpg <=> 2 Bacteroid_h + Bacteroid_tre6p + Bacteroid_udp  (cytosol)
   Genes: Bacteroid_bll0322

6. Bacteroid_TRE6PP
   Bacteroid_h2o + Bacteroid_tre6p => Bacteroid_pi + Bacteroid_tre  (cytosol)
   Genes: Bacteroid_bll0323

7. Bacteroid_TREHS
   Bacteroid_malt <=> Bacteroid_tre  (cytosol)
   Genes: Bacteroid_blr6767

8. Bacteroid_DIMBOA
   Bacteroid_glus__D + Bacteroid_h2o => Bacteroid_glc_A + Bacteroid_roh  (cytosol)
   Genes: Bacteroid_bll6177 or Bacteroid_blr1365 or Bacteroid_blr4657

9. Bacteroid_UDPGGT
   Bacteroid_roh + Bacteroid_udpg => Bacteroid_glus__D + Bacteroid_h + Bacteroid_udp  (cytosol)